Purine metabolism in an organism or community that the file does not name (part 1 of 18)
Subsystem of irreversible_cochliobolus_maize_leaf_community (niazchebuet/mazie_CH), a genome-scale metabolic model of an organism or community that the file does not name. It holds 378 reactions and 425 genes.
The model file names no subsystems; reactions are grouped by the subsystem or pathway that their identifiers have in BiGG, VMH, KEGG or MetaCyc, so a group may be only a fragment of its pathway.

reaction | equation | compartment | EC | gene rule | PMID
r10: 6-phosphofructokinase (Phosphofructokinase I) | ATP + beta-D-Fructose 6-phosphate → beta-D-Fructose 1,6-bisphosphate + ADP | cytosol | 2.7.1.11 | 405539 | -
r425: Glycinamide ribotide synthetase and aminoimidazole ribotide synthetase/phosphoribosylamine-glycine ligase | ATP + Glycine + 5-Phosphoribosylamine → 5'-Phosphoribosylglycinamide + ADP + Orthophosphate | cytosol | 6.3.4.13 | 361100 | -
r430: Phosphoribosyl amino imidazolesuccinocarbozamide synthetase (Ade1 homolog) | L-Aspartate + ATP + 1-(5-Phospho-D-ribosyl)-5-amino-4-imidazolecarboxylate → 1-(5'-Phosphoribosyl)-5-amino-4-(N-succinocarboxamide)-imidazole + ADP + Orthophosphate | cytosol | 6.3.2.6 | - | -
R00086[c]: ATP phosphohydrolase | H2O + ATP → ADP + Orthophosphate | cytosol | - | GRMZM2G027860 or GRMZM2G135236 or GRMZM2G027860 or GRMZM2G177107 or GRMZM2G027860 or GRMZM2G037335 or GRMZM2G027860 or GRMZM2G006894 or GRMZM2G027860 or GRMZM2G019404 or GRMZM2G027860 or GRMZM2G035520 or GRMZM2G027860 or GRMZM2G104325 or GRMZM2G027860 or GRMZM2G329636 or GRMZM2G027860 or GRMZM2G017305 or GRMZM2G027860 or AC220999.3_FG006 or GRMZM2G135236 or GRMZM2G177107 or GRMZM2G135236 or GRMZM2G037335 or GRMZM2G135236 or GRMZM2G006894 or GRMZM2G135236 or GRMZM2G019404 or GRMZM2G135236 or GRMZM2G035520 or GRMZM2G135236 or GRMZM2G104325 or GRMZM2G135236 or GRMZM2G329636 or GRMZM2G135236 or GRMZM2G017305 or GRMZM2G135236 or AC220999.3_FG006 or GRMZM2G177107 or GRMZM2G037335 or GRMZM2G177107 or GRMZM2G006894 or GRMZM2G177107 or GRMZM2G019404 or GRMZM2G177107 or GRMZM2G035520 or GRMZM2G177107 or GRMZM2G104325 or GRMZM2G177107 or GRMZM2G329636 or GRMZM2G177107 or GRMZM2G017305 or GRMZM2G177107 or AC220999.3_FG006 or GRMZM2G037335 or GRMZM2G006894 or GRMZM2G037335 or GRMZM2G019404 or GRMZM2G037335 or GRMZM2G035520 or GRMZM2G037335 or GRMZM2G104325 or GRMZM2G037335 or GRMZM2G329636 or GRMZM2G037335 or GRMZM2G017305 or GRMZM2G037335 or AC220999.3_FG006 or GRMZM2G006894 or GRMZM2G019404 or GRMZM2G006894 or GRMZM2G035520 or GRMZM2G006894 or GRMZM2G104325 or GRMZM2G006894 or GRMZM2G329636 or GRMZM2G006894 or GRMZM2G017305 or GRMZM2G006894 or AC220999.3_FG006 or GRMZM2G019404 or GRMZM2G035520 or GRMZM2G019404 or GRMZM2G104325 or GRMZM2G019404 or GRMZM2G329636 or GRMZM2G019404 or GRMZM2G017305 or GRMZM2G019404 or AC220999.3_FG006 or GRMZM2G035520 or GRMZM2G104325 or GRMZM2G035520 or GRMZM2G329636 or GRMZM2G035520 or GRMZM2G017305 or GRMZM2G035520 or AC220999.3_FG006 or GRMZM2G104325 or GRMZM2G329636 or GRMZM2G104325 or GRMZM2G017305 or GRMZM2G104325 or AC220999.3_FG006 or GRMZM2G329636 or GRMZM2G017305 or GRMZM2G329636 or AC220999.3_FG006 or GRMZM2G017305 or AC220999.3_FG006 or GRMZM2G145599 or GRMZM2G116858 or GRMZM2G073401 or GRMZM2G035063 or GRMZM2G073401 or GRMZM2G410812 or GRMZM2G035063 or GRMZM2G410812 or GRMZM2G027995 or (GRMZM2G038126 and GRMZM2G090904) or GRMZM5G836471 or GRMZM2G008622 or GRMZM2G006894 or GRMZM2G085236 or GRMZM2G148492 or GRMZM2G413774 or GRMZM2G149994 or GRMZM2G111462 or GRMZM2G125424 or GRMZM2G123922 or GRMZM2G455476 or GRMZM2G319138 or GRMZM5G845163 or GRMZM2G333183 or GRMZM2G165757 or GRMZM2G357034 or cip1 or GRMZM5G825266 or GRMZM2G081541 or GRMZM2G014282 or GRMZM2G012465 or GRMZM2G063060 or GRMZM2G361256 or GRMZM5G891159 or GRMZM2G131785 or GRMZM2G006178 or GRMZM2G162968 or GRMZM2G320206 or GRMZM2G131309 or GRMZM2G074037 or GRMZM2G076526 or GRMZM2G366146 or GRMZM2G036826 or GRMZM2G166889 or GRMZM2G113203 or GRMZM2G475360 or mrpa3 or GRMZM2G081573 or GRMZM5G874756 or GRMZM2G111511 or GRMZM2G143756 or GRMZM2G014089 or GRMZM2G004040 or GRMZM2G361066 or GRMZM2G400533 or GRMZM5G892675 or GRMZM2G096764 or GRMZM2G060045 or GRMZM2G474658 or GRMZM2G163658 or GRMZM2G157564 or GRMZM2G060824 or GRMZM2G451483 or GRMZM2G155746 or GRMZM2G082385 or GRMZM5G843537 or GRMZM2G153961 or GRMZM2G327032 or GRMZM2G142870 or GRMZM2G058491 or IDP88 or GRMZM2G119345 or GRMZM2G085111 or GRMZM2G113056 or GRMZM2G415529 or lon1 or GRMZM2G040079 or GRMZM2G096952 or GRMZM5G832772 or GRMZM2G355523 or GRMZM2G479906 or GRMZM2G334162 or GRMZM2G319125 or GRMZM5G868168 or GRMZM2G077361 or GRMZM5G817964 or mha1 or GRMZM2G018074 or hsp101 or GRMZM2G405052 or GRMZM2G036940 or AC188710.4_FGP006 or GRMZM2G032505 or GRMZM2G534116 or GRMZM2G029506 or GRMZM2G310144 or AC209050.3_FGP001 or GRMZM2G075584 or GRMZM2G126361 or GRMZM2G134749 or GRMZM2G453388 or GRMZM2G099619 or GRMZM2G013890 or GRMZM2G064603 or GRMZM2G027282 or GRMZM2G135291 or GRMZM2G072865 or GRMZM5G843192 or GRMZM2G172230 or GRMZM2G049021 or GRMZM2G060561 or GRMZM2G158136 or GRMZM2G432480 or GRMZM2G042758 or AC233949.1_FGP004 or GRMZM2G177314 or GRMZM2G072071 or GRMZM2G146034 or GRMZM2G003411 or GRMZM2G343139 or GRMZM2G046024 or GRMZM2G451792 or GRMZM2G075336 or GRMZM2G004748 or GRMZM2G163193 or GRMZM2G103186 or GRMZM2G091478 or GRMZM2G341058 or GRMZM2G031954 or GRMZM2G441722 or GRMZM2G139894 or GRMZM2G315264 or GRMZM2G421495 or GRMZM2G126453 or GRMZM2G308860 or GRMZM2G086730 or GRMZM2G066101 or GRMZM2G094490 or GRMZM2G143139 or GRMZM5G874955 or GRMZM2G463032 or GRMZM2G156069 or GRMZM2G349243 or AC233882.1_FGP003 or GRMZM5G833207 or GRMZM2G035276 or GRMZM2G025860 or GRMZM2G000614 or GRMZM2G049877 or GRMZM2G006452 or GRMZM2G432390 or GRMZM2G375807 or GRMZM2G074241 or GRMZM2G049351 or GRMZM5G874082 or GRMZM2G009464 or GRMZM2G035520 or GRMZM2G119894 or GRMZM2G118243 or GRMZM2G159307 or GRMZM2G018607 or GRMZM2G144821 or GRMZM2G052403 or GRMZM2G105570 or GRMZM2G116634 or GRMZM2G387383 or GRMZM2G157621 or GRMZM2G109527 or GRMZM2G167658 or GRMZM2G365957 or GRMZM2G001084 or GRMZM2G149567 or GRMZM2G388539 or GRMZM2G479018 or GRMZM2G177812 or GRMZM2G032218 or GRMZM2G084181 or GRMZM2G407032 or GRMZM2G329222 or GRMZM2G461593 or GRMZM5G851215 or GRMZM2G072850 or mha2 or GRMZM2G391815 or GRMZM2G135199 or GRMZM2G036765 or GRMZM2G430675 or GRMZM5G870629 or GRMZM2G142249 or GRMZM2G315375 or GRMZM2G416069 or GRMZM2G477872 or AC234203.1_FGP004 or GRMZM2G099542 or GRMZM2G143625 or GRMZM2G130121 or GRMZM2G042074 or GRMZM2G109121 or GRMZM2G320325 or GRMZM2G032936 or GRMZM2G054332 or GRMZM2G401769 or GRMZM5G813886 or GRMZM2G703490 or lpa1 or GRMZM2G008122 or GRMZM2G455557 or GRMZM2G148374 or GRMZM2G172183 or GRMZM2G068259 or GRMZM5G862663 or GRMZM2G157018 or GRMZM5G862663 or GRMZM5G825759 or GRMZM5G862663 or GRMZM2G000223 or GRMZM5G862663 or AC199911.5_FGP001 or GRMZM5G862663 or GRMZM2G398062 or GRMZM5G862663 or GRMZM2G059117 or GRMZM5G862663 or GRMZM2G078468 or GRMZM5G862663 or GRMZM2G326945 or GRMZM5G862663 or GRMZM2G008232 or GRMZM5G862663 or GRMZM2G158131 or GRMZM5G862663 or GRMZM2G158766 or GRMZM5G862663 or GRMZM2G063271 or GRMZM5G862663 or GRMZM2G319074 or GRMZM5G862663 or atpI or GRMZM5G862663 or atpB or GRMZM5G862663 or atp4 or GRMZM5G862663 or GRMZM2G036685 or GRMZM5G862663 or GRMZM2G079777 or GRMZM5G862663 or GRMZM2G305757 or GRMZM5G862663 or GRMZM2G359735 or GRMZM5G862663 or vpp1 or GRMZM5G862663 or GRMZM2G066111 or GRMZM5G862663 or atpH or GRMZM5G862663 or GRMZM2G109418 or GRMZM5G862663 or GRMZM2G470035 or GRMZM5G862663 or GRMZM2G094497 or GRMZM5G862663 or sal1 or GRMZM5G862663 or GRMZM2G080423 or GRMZM5G862663 or GRMZM2G321725 or GRMZM5G862663 or GRMZM2G048375 or GRMZM5G862663 or GRMZM2G391833 or GRMZM5G862663 or GRMZM2G021331 or GRMZM5G862663 or GRMZM2G150367 or GRMZM5G862663 or GRMZM2G372709 or GRMZM5G862663 or AC194341.4_FGP002 or GRMZM5G862663 or GRMZM2G157758 or GRMZM5G862663 or GRMZM5G867882 or GRMZM5G862663 or GRMZM2G030167 or GRMZM5G862663 or GRMZM2G070807 or GRMZM5G862663 or GRMZM5G898887 or GRMZM5G862663 or GRMZM2G354621 or GRMZM5G862663 or GRMZM2G354615 or GRMZM5G862663 or GRMZM2G138220 or GRMZM5G862663 or GRMZM2G048907 or GRMZM5G862663 or GRMZM2G019999 or GRMZM5G862663 or GRMZM5G893252 or GRMZM5G862663 or atp6 or GRMZM5G862663 or GRMZM2G332102 or GRMZM5G862663 or GRMZM2G701024 or GRMZM5G862663 or GRMZM2G181151 or GRMZM5G862663 or GRMZM2G701207 or GRMZM5G862663 or GRMZM2G062854 or GRMZM5G862663 or GRMZM2G401040 or GRMZM5G862663 or GRMZM2G128877 or GRMZM5G862663 or GRMZM2G391831 or GRMZM5G862663 or GRMZM2G364172 or GRMZM5G862663 or GRMZM2G118558 or GRMZM5G862663 or GRMZM2G156068 or GRMZM5G862663 or GRMZM2G042380 or GRMZM5G862663 or GRMZM2G025171 or GRMZM5G862663 or GRMZM2G114052 or GRMZM5G862663 or GRMZM2G421857 or GRMZM5G862663 or GRMZM2G470307 or GRMZM5G862663 or GRMZM2G078839 or GRMZM5G862663 or GRMZM2G028774 or GRMZM5G862663 or GRMZM2G016068 or GRMZM5G862663 or GRMZM2G069229 or GRMZM5G862663 or GRMZM2G041275 or GRMZM5G862663 or GRMZM2G070360 or GRMZM5G862663 or GRMZM2G052088 or GRMZM5G862663 or GRMZM2G042078 or GRMZM5G862663 or GRMZM2G143234 or GRMZM5G862663 or GRMZM2G143128 or GRMZM5G862663 or GRMZM2G011980 or GRMZM5G862663 or GRMZM2G449987 or GRMZM5G862663 or GRMZM2G021635 or GRMZM5G862663 or GRMZM2G154344 or GRMZM5G862663 or GRMZM2G100872 or GRMZM5G862663 or GRMZM2G015844 or GRMZM5G862663 or GRMZM2G171628 or GRMZM5G862663 or GRMZM2G336839 or GRMZM5G862663 or GRMZM2G429727 or GRMZM5G862663 or GRMZM2G163233 or GRMZM5G862663 or GRMZM2G146292 or GRMZM5G862663 or GRMZM2G331417 or GRMZM5G862663 or GRMZM2G367206 or GRMZM5G862663 or GRMZM2G319022 or GRMZM5G862663 or GRMZM2G069458 or GRMZM5G862663 or GRMZM2G009638 or GRMZM5G862663 or GRMZM2G086869 or GRMZM5G862663 or GRMZM2G045550 or GRMZM5G862663 or GRMZM2G041456 or GRMZM5G862663 or GRMZM2G475897 or GRMZM5G862663 or ndhK or GRMZM5G862663 or GRMZM2G448389 or GRMZM5G862663 or GRMZM2G093855 or GRMZM5G862663 or GRMZM2G131575 or GRMZM2G157018 or GRMZM5G825759 or GRMZM2G157018 or GRMZM2G000223 or GRMZM2G157018 or AC199911.5_FGP001 or GRMZM2G157018 or GRMZM2G398062 or GRMZM2G157018 or GRMZM2G059117 or GRMZM2G157018 or GRMZM2G078468 or GRMZM2G157018 or GRMZM2G326945 or GRMZM2G157018 or GRMZM2G008232 or GRMZM2G157018 or GRMZM2G158131 or GRMZM2G157018 or GRMZM2G158766 or GRMZM2G157018 or GRMZM2G063271 or GRMZM2G157018 or GRMZM2G319074 or GRMZM2G157018 or atpI or GRMZM2G157018 or atpB or GRMZM2G157018 or atp4 or GRMZM2G157018 or GRMZM2G036685 or GRMZM2G157018 or GRMZM2G079777 or GRMZM2G157018 or GRMZM2G305757 or GRMZM2G157018 or GRMZM2G359735 or GRMZM2G157018 or vpp1 or GRMZM2G157018 or GRMZM2G066111 or GRMZM2G157018 or atpH or GRMZM2G157018 or GRMZM2G109418 or GRMZM2G157018 or GRMZM2G470035 or GRMZM2G157018 or GRMZM2G094497 or GRMZM2G157018 or sal1 or GRMZM2G157018 or GRMZM2G080423 or GRMZM2G157018 or GRMZM2G321725 or GRMZM2G157018 or GRMZM2G048375 or GRMZM2G157018 or GRMZM2G391833 or GRMZM2G157018 or GRMZM2G021331 or GRMZM2G157018 or GRMZM2G150367 or GRMZM2G157018 or GRMZM2G372709 or GRMZM2G157018 or AC194341.4_FGP002 or GRMZM2G157018 or GRMZM2G157758 or GRMZM2G157018 or GRMZM5G867882 or GRMZM2G157018 or GRMZM2G030167 or GRMZM2G157018 or GRMZM2G070807 or GRMZM2G157018 or GRMZM5G898887 or GRMZM2G157018 or GRMZM2G354621 or GRMZM2G157018 or GRMZM2G354615 or GRMZM2G157018 or GRMZM2G138220 or GRMZM2G157018 or GRMZM2G048907 or GRMZM2G157018 or GRMZM2G019999 or GRMZM2G157018 or GRMZM5G893252 or GRMZM2G157018 or atp6 or GRMZM2G157018 or GRMZM2G332102 or GRMZM2G157018 or GRMZM2G701024 or GRMZM2G157018 or GRMZM2G181151 or GRMZM2G157018 or GRMZM2G701207 or GRMZM2G157018 or GRMZM2G062854 or GRMZM2G157018 or GRMZM2G401040 or GRMZM2G157018 or GRMZM2G128877 or GRMZM2G157018 or GRMZM2G391831 or GRMZM2G157018 or GRMZM2G364172 or GRMZM2G157018 or GRMZM2G118558 or GRMZM2G157018 or GRMZM2G156068 or GRMZM2G157018 or GRMZM2G042380 or GRMZM2G157018 or GRMZM2G025171 or GRMZM2G157018 or GRMZM2G114052 or GRMZM2G157018 or GRMZM2G421857 or GRMZM2G157018 or GRMZM2G470307 or GRMZM2G157018 or GRMZM2G078839 or GRMZM2G157018 or GRMZM2G028774 or GRMZM2G157018 or GRMZM2G016068 or GRMZM2G157018 or GRMZM2G069229 or GRMZM2G157018 or GRMZM2G041275 or GRMZM2G157018 or GRMZM2G070360 or GRMZM2G157018 or GRMZM2G052088 or GRMZM2G157018 or GRMZM2G042078 or GRMZM2G157018 or GRMZM2G143234 or GRMZM2G157018 or GRMZM2G143128 or GRMZM2G157018 or GRMZM2G011980 or GRMZM2G157018 or GRMZM2G449987 or GRMZM2G157018 or GRMZM2G021635 or GRMZM2G157018 or GRMZM2G154344 or GRMZM2G157018 or GRMZM2G100872 or GRMZM2G157018 or GRMZM2G015844 or GRMZM2G157018 or GRMZM2G171628 or GRMZM2G157018 or GRMZM2G336839 or GRMZM2G157018 or GRMZM2G429727 or GRMZM2G157018 or GRMZM2G163233 or GRMZM2G157018 or GRMZM2G146292 or GRMZM2G157018 or GRMZM2G331417 or GRMZM2G157018 or GRMZM2G367206 or GRMZM2G157018 or GRMZM2G319022 or GRMZM2G157018 or GRMZM2G069458 or GRMZM2G157018 or GRMZM2G009638 or GRMZM2G157018 or GRMZM2G086869 or GRMZM2G157018 or GRMZM2G045550 or GRMZM2G157018 or GRMZM2G041456 or GRMZM2G157018 or GRMZM2G475897 or GRMZM2G157018 or ndhK or GRMZM2G157018 or GRMZM2G448389 or GRMZM2G157018 or GRMZM2G093855 or GRMZM2G157018 or GRMZM2G131575 or GRMZM5G825759 or GRMZM2G000223 or GRMZM5G825759 or AC199911.5_FGP001 or GRMZM5G825759 or GRMZM2G398062 or GRMZM5G825759 or GRMZM2G059117 or GRMZM5G825759 or GRMZM2G078468 or GRMZM5G825759 or GRMZM2G326945 or GRMZM5G825759 or GRMZM2G008232 or GRMZM5G825759 or GRMZM2G158131 or GRMZM5G825759 or GRMZM2G158766 or GRMZM5G825759 or GRMZM2G063271 or GRMZM5G825759 or GRMZM2G319074 or GRMZM5G825759 or atpI or GRMZM5G825759 or atpB or GRMZM5G825759 or atp4 or GRMZM5G825759 or GRMZM2G036685 or GRMZM5G825759 or GRMZM2G079777 or GRMZM5G825759 or GRMZM2G305757 or GRMZM5G825759 or GRMZM2G359735 or GRMZM5G825759 or vpp1 or GRMZM5G825759 or GRMZM2G066111 or GRMZM5G825759 or atpH or GRMZM5G825759 or GRMZM2G109418 or GRMZM5G825759 or GRMZM2G470035 or GRMZM5G825759 or GRMZM2G094497 or GRMZM5G825759 or sal1 or GRMZM5G825759 or GRMZM2G080423 or GRMZM5G825759 or GRMZM2G321725 or GRMZM5G825759 or GRMZM2G048375 or GRMZM5G825759 or GRMZM2G391833 or GRMZM5G825759 or GRMZM2G021331 or GRMZM5G825759 or GRMZM2G150367 or GRMZM5G825759 or GRMZM2G372709 or GRMZM5G825759 or AC194341.4_FGP002 or GRMZM5G825759 or GRMZM2G157758 or GRMZM5G825759 or GRMZM5G867882 or GRMZM5G825759 or GRMZM2G030167 or GRMZM5G825759 or GRMZM2G070807 or GRMZM5G825759 or GRMZM5G898887 or GRMZM5G825759 or GRMZM2G354621 or GRMZM5G825759 or GRMZM2G354615 or GRMZM5G825759 or GRMZM2G138220 or GRMZM5G825759 or GRMZM2G048907 or GRMZM5G825759 or GRMZM2G019999 or GRMZM5G825759 or GRMZM5G893252 or GRMZM5G825759 or atp6 or GRMZM5G825759 or GRMZM2G332102 or GRMZM5G825759 or GRMZM2G701024 or GRMZM5G825759 or GRMZM2G181151 or GRMZM5G825759 or GRMZM2G701207 or GRMZM5G825759 or GRMZM2G062854 or GRMZM5G825759 or GRMZM2G401040 or GRMZM5G825759 or GRMZM2G128877 or GRMZM5G825759 or GRMZM2G391831 or GRMZM5G825759 or GRMZM2G364172 or GRMZM5G825759 or GRMZM2G118558 or GRMZM5G825759 or GRMZM2G156068 or GRMZM5G825759 or GRMZM2G042380 or GRMZM5G825759 or GRMZM2G025171 or GRMZM5G825759 or GRMZM2G114052 or GRMZM5G825759 or GRMZM2G421857 or GRMZM5G825759 or GRMZM2G470307 or GRMZM5G825759 or GRMZM2G078839 or GRMZM5G825759 or GRMZM2G028774 or GRMZM5G825759 or GRMZM2G016068 or GRMZM5G825759 or GRMZM2G069229 or GRMZM5G825759 or GRMZM2G041275 or GRMZM5G825759 or GRMZM2G070360 or GRMZM5G825759 or GRMZM2G052088 or GRMZM5G825759 or GRMZM2G042078 or GRMZM5G825759 or GRMZM2G143234 or GRMZM5G825759 or GRMZM2G143128 or GRMZM5G825759 or GRMZM2G011980 or GRMZM5G825759 or GRMZM2G449987 or GRMZM5G825759 or GRMZM2G021635 or GRMZM5G825759 or GRMZM2G154344 or GRMZM5G825759 or GRMZM2G100872 or GRMZM5G825759 or GRMZM2G015844 or GRMZM5G825759 or GRMZM2G171628 or GRMZM5G825759 or GRMZM2G336839 or GRMZM5G825759 or GRMZM2G429727 or GRMZM5G825759 or GRMZM2G163233 or GRMZM5G825759 or GRMZM2G146292 or GRMZM5G825759 or GRMZM2G331417 or GRMZM5G825759 or GRMZM2G367206 or GRMZM5G825759 or GRMZM2G319022 or GRMZM5G825759 or GRMZM2G069458 or GRMZM5G825759 or GRMZM2G009638 or GRMZM5G825759 or GRMZM2G086869 or GRMZM5G825759 or GRMZM2G045550 or GRMZM5G825759 or GRMZM2G041456 or GRMZM5G825759 or GRMZM2G475897 or GRMZM5G825759 or ndhK or GRMZM5G825759 or GRMZM2G448389 or GRMZM5G825759 or GRMZM2G093855 or GRMZM5G825759 or GRMZM2G131575 or GRMZM2G000223 or AC199911.5_FGP001 or GRMZM2G000223 or GRMZM2G398062 or GRMZM2G000223 or GRMZM2G059117 or GRMZM2G000223 or GRMZM2G078468 or GRMZM2G000223 or GRMZM2G326945 or GRMZM2G000223 or GRMZM2G008232 or GRMZM2G000223 or GRMZM2G158131 or GRMZM2G000223 or GRMZM2G158766 or GRMZM2G000223 or GRMZM2G063271 or GRMZM2G000223 or GRMZM2G319074 or GRMZM2G000223 or atpI or GRMZM2G000223 or atpB or GRMZM2G000223 or atp4 or GRMZM2G000223 or GRMZM2G036685 or GRMZM2G000223 or GRMZM2G079777 or GRMZM2G000223 or GRMZM2G305757 or GRMZM2G000223 or GRMZM2G359735 or GRMZM2G000223 or vpp1 or GRMZM2G000223 or GRMZM2G066111 or GRMZM2G000223 or atpH or GRMZM2G000223 or GRMZM2G109418 or GRMZM2G000223 or GRMZM2G470035 or GRMZM2G000223 or GRMZM2G094497 or GRMZM2G000223 or sal1 or GRMZM2G000223 or GRMZM2G080423 or GRMZM2G000223 or GRMZM2G321725 or GRMZM2G000223 or GRMZM2G048375 or GRMZM2G000223 or GRMZM2G391833 or GRMZM2G000223 or GRMZM2G021331 or GRMZM2G000223 or GRMZM2G150367 or GRMZM2G000223 or GRMZM2G372709 or GRMZM2G000223 or AC194341.4_FGP002 or GRMZM2G000223 or GRMZM2G157758 or GRMZM2G000223 or GRMZM5G867882 or GRMZM2G000223 or GRMZM2G030167 or GRMZM2G000223 or GRMZM2G070807 or GRMZM2G000223 or GRMZM5G898887 or GRMZM2G000223 or GRMZM2G354621 or GRMZM2G000223 or GRMZM2G354615 or GRMZM2G000223 or GRMZM2G138220 or GRMZM2G000223 or GRMZM2G048907 or GRMZM2G000223 or GRMZM2G019999 or GRMZM2G000223 or GRMZM5G893252 or GRMZM2G000223 or atp6 or GRMZM2G000223 or GRMZM2G332102 or GRMZM2G000223 or GRMZM2G701024 or GRMZM2G000223 or GRMZM2G181151 or GRMZM2G000223 or GRMZM2G701207 or GRMZM2G000223 or GRMZM2G062854 or GRMZM2G000223 or GRMZM2G401040 or GRMZM2G000223 or GRMZM2G128877 or GRMZM2G000223 or GRMZM2G391831 or GRMZM2G000223 or GRMZM2G364172 or GRMZM2G000223 or GRMZM2G118558 or GRMZM2G000223 or GRMZM2G156068 or GRMZM2G000223 or GRMZM2G042380 or GRMZM2G000223 or GRMZM2G025171 or GRMZM2G000223 or GRMZM2G114052 or GRMZM2G000223 or GRMZM2G421857 or GRMZM2G000223 or GRMZM2G470307 or GRMZM2G000223 or GRMZM2G078839 or GRMZM2G000223 or GRMZM2G028774 or GRMZM2G000223 or GRMZM2G016068 or GRMZM2G000223 or GRMZM2G069229 or GRMZM2G000223 or GRMZM2G041275 or GRMZM2G000223 or GRMZM2G070360 or GRMZM2G000223 or GRMZM2G052088 or GRMZM2G000223 or GRMZM2G042078 or GRMZM2G000223 or GRMZM2G143234 or GRMZM2G000223 or GRMZM2G143128 or GRMZM2G000223 or GRMZM2G011980 or GRMZM2G000223 or GRMZM2G449987 or GRMZM2G000223 or GRMZM2G021635 or GRMZM2G000223 or GRMZM2G154344 or GRMZM2G000223 or GRMZM2G100872 or GRMZM2G000223 or GRMZM2G015844 or GRMZM2G000223 or GRMZM2G171628 or GRMZM2G000223 or GRMZM2G336839 or GRMZM2G000223 or GRMZM2G429727 or GRMZM2G000223 or GRMZM2G163233 or GRMZM2G000223 or GRMZM2G146292 or GRMZM2G000223 or GRMZM2G331417 or GRMZM2G000223 or GRMZM2G367206 or GRMZM2G000223 or GRMZM2G319022 or GRMZM2G000223 or GRMZM2G069458 or GRMZM2G000223 or GRMZM2G009638 or GRMZM2G000223 or GRMZM2G086869 or GRMZM2G000223 or GRMZM2G045550 or GRMZM2G000223 or GRMZM2G041456 or GRMZM2G000223 or GRMZM2G475897 or GRMZM2G000223 or ndhK or GRMZM2G000223 or GRMZM2G448389 or GRMZM2G000223 or GRMZM2G093855 or GRMZM2G000223 or GRMZM2G131575 or AC199911.5_FGP001 or GRMZM2G398062 or AC199911.5_FGP001 or GRMZM2G059117 or AC199911.5_FGP001 or GRMZM2G078468 or AC199911.5_FGP001 or GRMZM2G326945 or AC199911.5_FGP001 or GRMZM2G008232 or AC199911.5_FGP001 or GRMZM2G158131 or AC199911.5_FGP001 or GRMZM2G158766 or AC199911.5_FGP001 or GRMZM2G063271 or AC199911.5_FGP001 or GRMZM2G319074 or AC199911.5_FGP001 or atpI or AC199911.5_FGP001 or atpB or AC199911.5_FGP001 or atp4 or AC199911.5_FGP001 or GRMZM2G036685 or AC199911.5_FGP001 or GRMZM2G079777 or AC199911.5_FGP001 or GRMZM2G305757 or AC199911.5_FGP001 or GRMZM2G359735 or AC199911.5_FGP001 or vpp1 or AC199911.5_FGP001 or GRMZM2G066111 or AC199911.5_FGP001 or atpH or AC199911.5_FGP001 or GRMZM2G109418 or AC199911.5_FGP001 or GRMZM2G470035 or AC199911.5_FGP001 or GRMZM2G094497 or AC199911.5_FGP001 or sal1 or AC199911.5_FGP001 or GRMZM2G080423 or AC199911.5_FGP001 or GRMZM2G321725 or AC199911.5_FGP001 or GRMZM2G048375 or AC199911.5_FGP001 or GRMZM2G391833 or AC199911.5_FGP001 or GRMZM2G021331 or AC199911.5_FGP001 or GRMZM2G150367 or AC199911.5_FGP001 or GRMZM2G372709 or AC199911.5_FGP001 or AC194341.4_FGP002 or AC199911.5_FGP001 or GRMZM2G157758 or AC199911.5_FGP001 or GRMZM5G867882 or AC199911.5_FGP001 or GRMZM2G030167 or AC199911.5_FGP001 or GRMZM2G070807 or AC199911.5_FGP001 or GRMZM5G898887 or AC199911.5_FGP001 or GRMZM2G354621 or AC199911.5_FGP001 or GRMZM2G354615 or AC199911.5_FGP001 or GRMZM2G138220 or AC199911.5_FGP001 or GRMZM2G048907 or AC199911.5_FGP001 or GRMZM2G019999 or AC199911.5_FGP001 or GRMZM5G893252 or AC199911.5_FGP001 or atp6 or AC199911.5_FGP001 or GRMZM2G332102 or AC199911.5_FGP001 or GRMZM2G701024 or AC199911.5_FGP001 or GRMZM2G181151 or AC199911.5_FGP001 or GRMZM2G701207 or AC199911.5_FGP001 or GRMZM2G062854 or AC199911.5_FGP001 or GRMZM2G401040 or AC199911.5_FGP001 or GRMZM2G128877 or AC199911.5_FGP001 or GRMZM2G391831 or AC199911.5_FGP001 or GRMZM2G364172 or AC199911.5_FGP001 or GRMZM2G118558 or AC199911.5_FGP001 or GRMZM2G156068 or AC199911.5_FGP001 or GRMZM2G042380 or AC199911.5_FGP001 or GRMZM2G025171 or AC199911.5_FGP001 or GRMZM2G114052 or AC199911.5_FGP001 or GRMZM2G421857 or AC199911.5_FGP001 or GRMZM2G470307 or AC199911.5_FGP001 or GRMZM2G078839 or AC199911.5_FGP001 or GRMZM2G028774 or AC199911.5_FGP001 or GRMZM2G016068 or AC199911.5_FGP001 or GRMZM2G069229 or AC199911.5_FGP001 or GRMZM2G041275 or AC199911.5_FGP001 or GRMZM2G070360 or AC199911.5_FGP001 or GRMZM2G052088 or AC199911.5_FGP001 or GRMZM2G042078 or AC199911.5_FGP001 or GRMZM2G143234 or AC199911.5_FGP001 or GRMZM2G143128 or AC199911.5_FGP001 or GRMZM2G011980 or AC199911.5_FGP001 or GRMZM2G449987 or AC199911.5_FGP001 or GRMZM2G021635 or AC199911.5_FGP001 or GRMZM2G154344 or AC199911.5_FGP001 or GRMZM2G100872 or AC199911.5_FGP001 or GRMZM2G015844 or AC199911.5_FGP001 or GRMZM2G171628 or AC199911.5_FGP001 or GRMZM2G336839 or AC199911.5_FGP001 or GRMZM2G429727 or AC199911.5_FGP001 or GRMZM2G163233 or AC199911.5_FGP001 or GRMZM2G146292 or AC199911.5_FGP001 or GRMZM2G331417 or AC199911.5_FGP001 or GRMZM2G367206 or AC199911.5_FGP001 or GRMZM2G319022 or AC199911.5_FGP001 or GRMZM2G069458 or AC199911.5_FGP001 or GRMZM2G009638 or AC199911.5_FGP001 or GRMZM2G086869 or AC199911.5_FGP001 or GRMZM2G045550 or AC199911.5_FGP001 or GRMZM2G041456 or AC199911.5_FGP001 or GRMZM2G475897 or AC199911.5_FGP001 or ndhK or AC199911.5_FGP001 or GRMZM2G448389 or AC199911.5_FGP001 or GRMZM2G093855 or AC199911.5_FGP001 or GRMZM2G131575 or GRMZM2G398062 or GRMZM2G059117 or GRMZM2G398062 or GRMZM2G078468 or GRMZM2G398062 or GRMZM2G326945 or GRMZM2G398062 or GRMZM2G008232 or GRMZM2G398062 or GRMZM2G158131 or GRMZM2G398062 or GRMZM2G158766 or GRMZM2G398062 or GRMZM2G063271 or GRMZM2G398062 or GRMZM2G319074 or GRMZM2G398062 or atpI or GRMZM2G398062 or atpB or GRMZM2G398062 or atp4 or GRMZM2G398062 or GRMZM2G036685 or GRMZM2G398062 or GRMZM2G079777 or GRMZM2G398062 or GRMZM2G305757 or GRMZM2G398062 or GRMZM2G359735 or GRMZM2G398062 or vpp1 or GRMZM2G398062 or GRMZM2G066111 or GRMZM2G398062 or atpH or GRMZM2G398062 or GRMZM2G109418 or GRMZM2G398062 or GRMZM2G470035 or GRMZM2G398062 or GRMZM2G094497 or GRMZM2G398062 or sal1 or GRMZM2G398062 or GRMZM2G080423 or GRMZM2G398062 or GRMZM2G321725 or GRMZM2G398062 or GRMZM2G048375 or GRMZM2G398062 or GRMZM2G391833 or GRMZM2G398062 or GRMZM2G021331 or GRMZM2G398062 or GRMZM2G150367 or GRMZM2G398062 or GRMZM2G372709 or GRMZM2G398062 or AC194341.4_FGP002 or GRMZM2G398062 or GRMZM2G157758 or GRMZM2G398062 or GRMZM5G867882 or GRMZM2G398062 or GRMZM2G030167 or GRMZM2G398062 or GRMZM2G070807 or GRMZM2G398062 or GRMZM5G898887 or GRMZM2G398062 or GRMZM2G354621 or GRMZM2G398062 or GRMZM2G354615 or GRMZM2G398062 or GRMZM2G138220 or GRMZM2G398062 or GRMZM2G048907 or GRMZM2G398062 or GRMZM2G019999 or GRMZM2G398062 or GRMZM5G893252 or GRMZM2G398062 or atp6 or GRMZM2G398062 or GRMZM2G332102 or GRMZM2G398062 or GRMZM2G701024 or GRMZM2G398062 or GRMZM2G181151 or GRMZM2G398062 or GRMZM2G701207 or GRMZM2G398062 or GRMZM2G062854 or GRMZM2G398062 or GRMZM2G401040 or GRMZM2G398062 or GRMZM2G128877 or GRMZM2G398062 or GRMZM2G391831 or GRMZM2G398062 or GRMZM2G364172 or GRMZM2G398062 or GRMZM2G118558 or GRMZM2G398062 or GRMZM2G156068 or GRMZM2G398062 or GRMZM2G042380 or GRMZM2G398062 or GRMZM2G025171 or GRMZM2G398062 or GRMZM2G114052 or GRMZM2G398062 or GRMZM2G421857 or GRMZM2G398062 or GRMZM2G470307 or GRMZM2G398062 or GRMZM2G078839 or GRMZM2G398062 or GRMZM2G028774 or GRMZM2G398062 or GRMZM2G016068 or GRMZM2G398062 or GRMZM2G069229 or GRMZM2G398062 or GRMZM2G041275 or GRMZM2G398062 or GRMZM2G070360 or GRMZM2G398062 or GRMZM2G052088 or GRMZM2G398062 or GRMZM2G042078 or GRMZM2G398062 or GRMZM2G143234 or GRMZM2G398062 or GRMZM2G143128 or GRMZM2G398062 or GRMZM2G011980 or GRMZM2G398062 or GRMZM2G449987 or GRMZM2G398062 or GRMZM2G021635 or GRMZM2G398062 or GRMZM2G154344 or GRMZM2G398062 or GRMZM2G100872 or GRMZM2G398062 or GRMZM2G015844 or GRMZM2G398062 or GRMZM2G171628 or GRMZM2G398062 or GRMZM2G336839 or GRMZM2G398062 or GRMZM2G429727 or GRMZM2G398062 or GRMZM2G163233 or GRMZM2G398062 or GRMZM2G146292 or GRMZM2G398062 or GRMZM2G331417 or GRMZM2G398062 or GRMZM2G367206 or GRMZM2G398062 or GRMZM2G319022 or GRMZM2G398062 or GRMZM2G069458 or GRMZM2G398062 or GRMZM2G009638 or GRMZM2G398062 or GRMZM2G086869 or GRMZM2G398062 or GRMZM2G045550 or GRMZM2G398062 or GRMZM2G041456 or GRMZM2G398062 or GRMZM2G475897 or GRMZM2G398062 or ndhK or GRMZM2G398062 or GRMZM2G448389 or GRMZM2G398062 or GRMZM2G093855 or GRMZM2G398062 or GRMZM2G131575 or GRMZM2G059117 or GRMZM2G078468 or GRMZM2G059117 or GRMZM2G326945 or GRMZM2G059117 or GRMZM2G008232 or GRMZM2G059117 or GRMZM2G158131 or GRMZM2G059117 or GRMZM2G158766 or GRMZM2G059117 or GRMZM2G063271 or GRMZM2G059117 or GRMZM2G319074 or GRMZM2G059117 or atpI or GRMZM2G059117 or atpB or GRMZM2G059117 or atp4 or GRMZM2G059117 or GRMZM2G036685 or GRMZM2G059117 or GRMZM2G079777 or GRMZM2G059117 or GRMZM2G305757 or GRMZM2G059117 or GRMZM2G359735 or GRMZM2G059117 or vpp1 or GRMZM2G059117 or GRMZM2G066111 or GRMZM2G059117 or atpH or GRMZM2G059117 or GRMZM2G109418 or GRMZM2G059117 or GRMZM2G470035 or GRMZM2G059117 or GRMZM2G094497 or GRMZM2G059117 or sal1 or GRMZM2G059117 or GRMZM2G080423 or GRMZM2G059117 or GRMZM2G321725 or GRMZM2G059117 or GRMZM2G048375 or GRMZM2G059117 or GRMZM2G391833 or GRMZM2G059117 or GRMZM2G021331 or GRMZM2G059117 or GRMZM2G150367 or GRMZM2G059117 or GRMZM2G372709 or GRMZM2G059117 or AC194341.4_FGP002 or GRMZM2G059117 or GRMZM2G157758 or GRMZM2G059117 or GRMZM5G867882 or GRMZM2G059117 or GRMZM2G030167 or GRMZM2G059117 or GRMZM2G070807 or GRMZM2G059117 or GRMZM5G898887 or GRMZM2G059117 or GRMZM2G354621 or GRMZM2G059117 or GRMZM2G354615 or GRMZM2G059117 or GRMZM2G138220 or GRMZM2G059117 or GRMZM2G048907 or GRMZM2G059117 or GRMZM2G019999 or GRMZM2G059117 or GRMZM5G893252 or GRMZM2G059117 or atp6 or GRMZM2G059117 or GRMZM2G332102 or GRMZM2G059117 or GRMZM2G701024 or GRMZM2G059117 or GRMZM2G181151 or GRMZM2G059117 or GRMZM2G701207 or GRMZM2G059117 or GRMZM2G062854 or GRMZM2G059117 or GRMZM2G401040 or GRMZM2G059117 or GRMZM2G128877 or GRMZM2G059117 or GRMZM2G391831 or GRMZM2G059117 or GRMZM2G364172 or GRMZM2G059117 or GRMZM2G118558 or GRMZM2G059117 or GRMZM2G156068 or GRMZM2G059117 or GRMZM2G042380 or GRMZM2G059117 or GRMZM2G025171 or GRMZM2G059117 or GRMZM2G114052 or GRMZM2G059117 or GRMZM2G421857 or GRMZM2G059117 or GRMZM2G470307 or GRMZM2G059117 or GRMZM2G078839 or GRMZM2G059117 or GRMZM2G028774 or GRMZM2G059117 or GRMZM2G016068 or GRMZM2G059117 or GRMZM2G069229 or GRMZM2G059117 or GRMZM2G041275 or GRMZM2G059117 or GRMZM2G070360 or GRMZM2G059117 or GRMZM2G052088 or GRMZM2G059117 or GRMZM2G042078 or GRMZM2G059117 or GRMZM2G143234 or GRMZM2G059117 or GRMZM2G143128 or GRMZM2G059117 or GRMZM2G011980 or GRMZM2G059117 or GRMZM2G449987 or GRMZM2G059117 or GRMZM2G021635 or GRMZM2G059117 or GRMZM2G154344 or GRMZM2G059117 or GRMZM2G100872 or GRMZM2G059117 or GRMZM2G015844 or GRMZM2G059117 or GRMZM2G171628 or GRMZM2G059117 or GRMZM2G336839 or GRMZM2G059117 or GRMZM2G429727 or GRMZM2G059117 or GRMZM2G163233 or GRMZM2G059117 or GRMZM2G146292 or GRMZM2G059117 or GRMZM2G331417 or GRMZM2G059117 or GRMZM2G367206 or GRMZM2G059117 or GRMZM2G319022 or GRMZM2G059117 or GRMZM2G069458 or GRMZM2G059117 or GRMZM2G009638 or GRMZM2G059117 or GRMZM2G086869 or GRMZM2G059117 or GRMZM2G045550 or GRMZM2G059117 or GRMZM2G041456 or GRMZM2G059117 or GRMZM2G475897 or GRMZM2G059117 or ndhK or GRMZM2G059117 or GRMZM2G448389 or GRMZM2G059117 or GRMZM2G093855 or GRMZM2G059117 or GRMZM2G131575 or GRMZM2G078468 or GRMZM2G326945 or GRMZM2G078468 or GRMZM2G008232 or GRMZM2G078468 or GRMZM2G158131 or GRMZM2G078468 or GRMZM2G158766 or GRMZM2G078468 or GRMZM2G063271 or GRMZM2G078468 or GRMZM2G319074 or GRMZM2G078468 or atpI or GRMZM2G078468 or atpB or GRMZM2G078468 or atp4 or GRMZM2G078468 or GRMZM2G036685 or GRMZM2G078468 or GRMZM2G079777 or GRMZM2G078468 or GRMZM2G305757 or GRMZM2G078468 or GRMZM2G359735 or GRMZM2G078468 or vpp1 or GRMZM2G078468 or GRMZM2G066111 or GRMZM2G078468 or atpH or GRMZM2G078468 or GRMZM2G109418 or GRMZM2G078468 or GRMZM2G470035 or GRMZM2G078468 or GRMZM2G094497 or GRMZM2G078468 or sal1 or GRMZM2G078468 or GRMZM2G080423 or GRMZM2G078468 or GRMZM2G321725 or GRMZM2G078468 or GRMZM2G048375 or GRMZM2G078468 or GRMZM2G391833 or GRMZM2G078468 or GRMZM2G021331 or GRMZM2G078468 or GRMZM2G150367 or GRMZM2G078468 or GRMZM2G372709 or GRMZM2G078468 or AC194341.4_FGP002 or GRMZM2G078468 or GRMZM2G157758 or GRMZM2G078468 or GRMZM5G867882 or GRMZM2G078468 or GRMZM2G030167 or GRMZM2G078468 or GRMZM2G070807 or GRMZM2G078468 or GRMZM5G898887 or GRMZM2G078468 or GRMZM2G354621 or GRMZM2G078468 or GRMZM2G354615 or GRMZM2G078468 or GRMZM2G138220 or GRMZM2G078468 or GRMZM2G048907 or GRMZM2G078468 or GRMZM2G019999 or GRMZM2G078468 or GRMZM5G893252 or GRMZM2G078468 or atp6 or GRMZM2G078468 or GRMZM2G332102 or GRMZM2G078468 or GRMZM2G701024 or GRMZM2G078468 or GRMZM2G181151 or GRMZM2G078468 or GRMZM2G701207 or GRMZM2G078468 or GRMZM2G062854 or GRMZM2G078468 or GRMZM2G401040 or GRMZM2G078468 or GRMZM2G128877 or GRMZM2G078468 or GRMZM2G391831 or GRMZM2G078468 or GRMZM2G364172 or GRMZM2G078468 or GRMZM2G118558 or GRMZM2G078468 or GRMZM2G156068 or GRMZM2G078468 or GRMZM2G042380 or GRMZM2G078468 or GRMZM2G025171 or GRMZM2G078468 or GRMZM2G114052 or GRMZM2G078468 or GRMZM2G421857 or GRMZM2G078468 or GRMZM2G470307 or GRMZM2G078468 or GRMZM2G078839 or GRMZM2G078468 or GRMZM2G028774 or GRMZM2G078468 or GRMZM2G016068 or GRMZM2G078468 or GRMZM2G069229 or GRMZM2G078468 or GRMZM2G041275 or GRMZM2G078468 or GRMZM2G070360 or GRMZM2G078468 or GRMZM2G052088 or GRMZM2G078468 or GRMZM2G042078 or GRMZM2G078468 or GRMZM2G143234 or GRMZM2G078468 or GRMZM2G143128 or
(continued) GRMZM2G078468 or GRMZM2G011980 or GRMZM2G078468 or GRMZM2G449987 or GRMZM2G078468 or GRMZM2G021635 or GRMZM2G078468 or GRMZM2G154344 or GRMZM2G078468 or GRMZM2G100872 or GRMZM2G078468 or GRMZM2G015844 or GRMZM2G078468 or GRMZM2G171628 or GRMZM2G078468 or GRMZM2G336839 or GRMZM2G078468 or GRMZM2G429727 or GRMZM2G078468 or GRMZM2G163233 or GRMZM2G078468 or GRMZM2G146292 or GRMZM2G078468 or GRMZM2G331417 or GRMZM2G078468 or GRMZM2G367206 or GRMZM2G078468 or GRMZM2G319022 or GRMZM2G078468 or GRMZM2G069458 or GRMZM2G078468 or GRMZM2G009638 or GRMZM2G078468 or GRMZM2G086869 or GRMZM2G078468 or GRMZM2G045550 or GRMZM2G078468 or GRMZM2G041456 or GRMZM2G078468 or GRMZM2G475897 or GRMZM2G078468 or ndhK or GRMZM2G078468 or GRMZM2G448389 or GRMZM2G078468 or GRMZM2G093855 or GRMZM2G078468 or GRMZM2G131575 or GRMZM2G326945 or GRMZM2G008232 or GRMZM2G326945 or GRMZM2G158131 or GRMZM2G326945 or GRMZM2G158766 or GRMZM2G326945 or GRMZM2G063271 or GRMZM2G326945 or GRMZM2G319074 or GRMZM2G326945 or atpI or GRMZM2G326945 | -